A KEGG organism pathway
Organism: Actinoplanes sichuanensis (Prokaryotes > Bacteria > Actinomycetota > Actinoplanes) (part 1 of 3)
Derived from the reference map by orthology, which does not show that the pathway is active here.

## Reaction sequence 1
Step 1: Pyruvate <=> (S)-2-Acetolactate. (S)-2-Acetolactate + CO2 <=> 2 Pyruvate (R00226, EC 2.2.1.6). Catalysed by acetolactate synthase I/II/III large subunit: ilvB (Q0Z83_040560), Q0Z83_098760; acetolactate synthase I/III small subunit: ilvN (Q0Z83_098770).
Step 2: (S)-2-Acetolactate <=> 3-Hydroxy-3-methyl-2-oxobutanoic acid (R05071, EC 1.1.1.86). Catalysed by ketol-acid reductoisomerase: ilvC (Q0Z83_098780).
Step 3: 3-Hydroxy-3-methyl-2-oxobutanoic acid <=> (R)-2,3-Dihydroxy-3-methylbutanoate. (R)-2,3-Dihydroxy-3-methylbutanoate + NADP+ <=> 3-Hydroxy-3-methyl-2-oxobutanoic acid + NADPH + H+ (R04440, EC 1.1.1.86). Catalysed by ketol-acid reductoisomerase: ilvC.
Alternative to steps 2-3: (S)-2-Acetolactate => (R)-2,3-Dihydroxy-3-methylbutanoate. (R)-2,3-Dihydroxy-3-methylbutanoate + NADP+ <=> (S)-2-Acetolactate + NADPH + H+ (R04439, EC 1.1.1.86). Catalysed by ketol-acid reductoisomerase: ilvC.
Step 4: (R)-2,3-Dihydroxy-3-methylbutanoate <=> 3-Methyl-2-oxobutanoic acid. (R)-2,3-Dihydroxy-3-methylbutanoate <=> 3-Methyl-2-oxobutanoic acid + H2O (R04441, EC 4.2.1.9). Catalysed by dihydroxy-acid dehydratase: ilvD (Q0Z83_098740).
Step 5: 3-Methyl-2-oxobutanoic acid <=> L-Valine. L-Valine + 2-Oxoglutarate <=> 3-Methyl-2-oxobutanoic acid + L-Glutamate (R01214, EC 2.6.1.42). Catalysed by branched-chain amino acid aminotransferase: Q0Z83_067140, Q0Z83_098930.
Step 6: New starting compound: 2-Oxobutanoate <=> (S)-2-Aceto-2-hydroxybutanoate. Pyruvate + 2-Oxobutanoate <=> (S)-2-Aceto-2-hydroxybutanoate + CO2 (R08648, EC 2.2.1.6). Catalysed by acetolactate synthase I/II/III large subunit: ilvB, Q0Z83_098760; acetolactate synthase I/III small subunit: ilvN.
Step 7: (S)-2-Aceto-2-hydroxybutanoate <=> (R)-3-Hydroxy-3-methyl-2-oxopentanoate (R05069, EC 1.1.1.86). Catalysed by ketol-acid reductoisomerase: ilvC.
Step 8: (R)-3-Hydroxy-3-methyl-2-oxopentanoate <=> (R)-2,3-Dihydroxy-3-methylpentanoate. (R)-2,3-Dihydroxy-3-methylpentanoate + NADP+ <=> (R)-3-Hydroxy-3-methyl-2-oxopentanoate + NADPH + H+ (R05068, EC 1.1.1.86). Catalysed by ketol-acid reductoisomerase: ilvC.
Step 9: (R)-2,3-Dihydroxy-3-methylpentanoate <=> (S)-3-Methyl-2-oxopentanoic acid. (R)-2,3-Dihydroxy-3-methylpentanoate <=> (S)-3-Methyl-2-oxopentanoic acid + H2O (R05070, EC 4.2.1.9). Catalysed by dihydroxy-acid dehydratase: ilvD.
Step 10: (S)-3-Methyl-2-oxopentanoic acid <=> L-Isoleucine. L-Isoleucine + 2-Oxoglutarate <=> (S)-3-Methyl-2-oxopentanoic acid + L-Glutamate (R02199, EC 2.6.1.42). Catalysed by branched-chain amino acid aminotransferase: Q0Z83_067140, Q0Z83_098930.

## Reaction sequence 2
Step 1: 5-Phospho-alpha-D-ribose 1-diphosphate <=> 1-(5-Phospho-D-ribosyl)-ATP. 1-(5-Phospho-D-ribosyl)-ATP + Diphosphate <=> ATP + 5-Phospho-alpha-D-ribose 1-diphosphate (R01071, EC 2.4.2.17). Catalysed by ATP phosphoribosyltransferase: hisG (Q0Z83_108080).
Step 2: 1-(5-Phospho-D-ribosyl)-ATP <=> Phosphoribosyl-AMP. 1-(5-Phospho-D-ribosyl)-ATP + H2O <=> Phosphoribosyl-AMP + Diphosphate (R04035, EC 3.6.1.31). Catalysed by phosphoribosyl-ATP pyrophosphohydrolase: Q0Z83_108070.
Step 3: Phosphoribosyl-AMP <=> 5-(5-Phospho-D-ribosylaminoformimino)-1-(5-phosphoribosyl)-imidazole-4-carboxamide. Phosphoribosyl-AMP + H2O <=> 5-(5-Phospho-D-ribosylaminoformimino)-1-(5-phosphoribosyl)-imidazole-4-carboxamide (R04037, EC 3.5.4.19). Catalysed by phosphoribosyl-AMP cyclohydrolase: hisI (Q0Z83_071630).
Step 4: 5-(5-Phospho-D-ribosylaminoformimino)-1-(5-phosphoribosyl)-imidazole-4-carboxamide <=> N-(5'-Phospho-D-1'-ribulosylformimino)-5-amino-1-(5''-phospho-D-ribosyl)-4-imidazolecarboxamide (R04640, EC 5.3.1.16). Catalysed by phosphoribosyl isomerase A: priA (Q0Z83_071800).
Step 5: N-(5'-Phospho-D-1'-ribulosylformimino)-5-amino-1-(5''-phospho-D-ribosyl)-4-imidazolecarboxamide <=> D-erythro-1-(Imidazol-4-yl)glycerol 3-phosphate. N-(5'-Phospho-D-1'-ribulosylformimino)-5-amino-1-(5''-phospho-D-ribosyl)-4-imidazolecarboxamide + L-Glutamine <=> D-erythro-1-(Imidazol-4-yl)glycerol 3-phosphate + 1-(5'-Phosphoribosyl)-5-amino-4-imidazolecarboxamide + L-Glutamate (R04558, EC 4.3.2.10). Catalysed by imidazole glycerol-phosphate synthase subunit HisF: hisF (Q0Z83_071770); imidazole glycerol-phosphate synthase subunit HisH: hisH (Q0Z83_071820).
Step 6: D-erythro-1-(Imidazol-4-yl)glycerol 3-phosphate <=> 3-(Imidazol-4-yl)-2-oxopropyl phosphate. D-erythro-1-(Imidazol-4-yl)glycerol 3-phosphate <=> 3-(Imidazol-4-yl)-2-oxopropyl phosphate + H2O (R03457, EC 4.2.1.19). Catalysed by imidazoleglycerol-phosphate dehydratase: hisB (Q0Z83_071840).
Step 7: 3-(Imidazol-4-yl)-2-oxopropyl phosphate <=> L-Histidinol phosphate. L-Histidinol phosphate + 2-Oxoglutarate <=> 3-(Imidazol-4-yl)-2-oxopropyl phosphate + L-Glutamate (R03243, EC 2.6.1.9). Catalysed by histidinol-phosphate aminotransferase: Q0Z83_071850, cobC (Q0Z83_077020), hisC (Q0Z83_092210).
Step 8: L-Histidinol phosphate <=> L-Histidinol. L-Histidinol phosphate + H2O <=> L-Histidinol + Orthophosphate (R03013, EC 3.1.3.15). Catalysed by histidinol-phosphatase: hisN_1 (Q0Z83_005850), hisN_2 (Q0Z83_096880).
Step 9: L-Histidinol <=> L-Histidinal. L-Histidinol + NAD+ <=> L-Histidinal + NADH + H+ (R03012, EC 1.1.1.23). Catalysed by histidinol dehydrogenase: hisD (Q0Z83_071860).
Step 10: L-Histidinal <=> L-Histidine. L-Histidinal + H2O + NAD+ <=> L-Histidine + NADH + H+ (R01163, EC 1.1.1.23). Catalysed by histidinol dehydrogenase: hisD.

## Reaction sequence 3
Step 1: L-Glutamate <=> L-Glutamyl-tRNA(Glu). tRNA(Glu) + L-Glutamate + ATP <=> L-Glutamyl-tRNA(Glu) + Diphosphate + AMP (R05578, EC 6.1.1.17). Catalysed by glutamyl-tRNA synthetase: gltX (Q0Z83_074520).
Step 2: L-Glutamyl-tRNA(Glu) <=> (S)-4-Amino-5-oxopentanoate. L-Glutamyl-tRNA(Glu) + NADPH + H+ <=> (S)-4-Amino-5-oxopentanoate + tRNA(Glu) + NADP+ (R04109, EC 1.2.1.70). Catalysed by glutamyl-tRNA reductase: Q0Z83_094050.
Step 3: (S)-4-Amino-5-oxopentanoate <=> 5-Aminolevulinate. 5-Aminolevulinate <=> (S)-4-Amino-5-oxopentanoate (R02272, EC 5.4.3.8). Catalysed by glutamate-1-semialdehyde 2,1-aminomutase: Q0Z83_012320, Q0Z83_061820, hemL (Q0Z83_086110).
Step 4: 5-Aminolevulinate <=> Porphobilinogen. 2 5-Aminolevulinate <=> Porphobilinogen + 2 H2O (R00036, EC 4.2.1.24). Catalysed by porphobilinogen synthase: hemB (Q0Z83_094080).
Step 5: Porphobilinogen <=> Hydroxymethylbilane. 4 Porphobilinogen + H2O <=> Hydroxymethylbilane + 4 Ammonia (R00084, EC 2.5.1.61). Catalysed by hydroxymethylbilane synthase: hemC_1 (Q0Z83_082660), hemC_2 (Q0Z83_094060).
Step 6: Hydroxymethylbilane <=> Uroporphyrinogen III. Hydroxymethylbilane <=> Uroporphyrinogen III + H2O (R03165, EC 4.2.1.75). Catalysed by uroporphyrinogen-III synthase: Q0Z83_057540, Q0Z83_081470; uroporphyrinogen III methyltransferase / synthase: Q0Z83_094070.
Step 7: Uroporphyrinogen III <=> Coproporphyrinogen III. Uroporphyrinogen III <=> Coproporphyrinogen III + 4 CO2 (R03197, EC 4.1.1.37). Catalysed by uroporphyrinogen decarboxylase: hemE (Q0Z83_101760).
Step 8: Coproporphyrinogen III <=> Protoporphyrinogen IX. Coproporphyrinogen III + 2 S-Adenosyl-L-methionine <=> Protoporphyrinogen IX + 2 CO2 + 2 L-Methionine + 2 5'-Deoxyadenosine (R06895, EC 1.3.98.3). Catalysed by oxygen-independent coproporphyrinogen III oxidase: Q0Z83_010680.
Step 9: Protoporphyrinogen IX <=> Protoporphyrin. Protoporphyrinogen IX + 3 Oxygen <=> Protoporphyrin + 3 Hydrogen peroxide (R03222, EC 1.3.3.4). Catalysed by protoporphyrinogen/coproporphyrinogen III oxidase: hemG (Q0Z83_101770).
Step 10: Protoporphyrin <=> Heme. Protoporphyrin + Fe2+ <=> Heme + 2 H+ (R00310, EC 4.98.1.1). Catalysed by protoporphyrin/coproporphyrin ferrochelatase: Q0Z83_070300.

## Reaction sequence 4
Step 1: D-Glyceraldehyde 3-phosphate + Pyruvate <=> 1-Deoxy-D-xylulose 5-phosphate. Pyruvate + D-Glyceraldehyde 3-phosphate <=> 1-Deoxy-D-xylulose 5-phosphate + CO2 (R05636, EC 2.2.1.7). Catalysed by 1-deoxy-D-xylulose-5-phosphate synthase: dxs (Q0Z83_101610).
Step 2: 1-Deoxy-D-xylulose 5-phosphate <=> 2-C-Methyl-D-erythritol 4-phosphate. 2-C-Methyl-D-erythritol 4-phosphate + NADP+ <=> 1-Deoxy-D-xylulose 5-phosphate + NADPH + H+ (R05688, EC 1.1.1.267). Catalysed by 1-deoxy-D-xylulose-5-phosphate reductoisomerase: dxr (Q0Z83_100140).
Step 3: 2-C-Methyl-D-erythritol 4-phosphate <=> 4-(Cytidine 5'-diphospho)-2-C-methyl-D-erythritol. 2-C-Methyl-D-erythritol 4-phosphate + CTP <=> 4-(Cytidine 5'-diphospho)-2-C-methyl-D-erythritol + Diphosphate (R05633, EC 2.7.7.60). Catalysed by 2-C-methyl-D-erythritol 4-phosphate cytidylyltransferase: ispD (Q0Z83_092130).
Step 4: 4-(Cytidine 5'-diphospho)-2-C-methyl-D-erythritol <=> 2-Phospho-4-(cytidine 5'-diphospho)-2-C-methyl-D-erythritol. 4-(Cytidine 5'-diphospho)-2-C-methyl-D-erythritol + ATP <=> 2-Phospho-4-(cytidine 5'-diphospho)-2-C-methyl-D-erythritol + ADP (R05634, EC 2.7.1.148). Catalysed by 4-diphosphocytidyl-2-C-methyl-D-erythritol kinase: Q0Z83_094800.
Step 5: 2-Phospho-4-(cytidine 5'-diphospho)-2-C-methyl-D-erythritol <=> 2-C-Methyl-D-erythritol 2,4-cyclodiphosphate. 2-Phospho-4-(cytidine 5'-diphospho)-2-C-methyl-D-erythritol <=> 2-C-Methyl-D-erythritol 2,4-cyclodiphosphate + CMP (R05637, EC 4.6.1.12). Catalysed by 2-C-methyl-D-erythritol 2,4-cyclodiphosphate synthase: ispF (Q0Z83_092140).
Step 6: 2-C-Methyl-D-erythritol 2,4-cyclodiphosphate <=> 1-Hydroxy-2-methyl-2-butenyl 4-diphosphate. 2-C-Methyl-D-erythritol 2,4-cyclodiphosphate + 2 Reduced ferredoxin <=> 1-Hydroxy-2-methyl-2-butenyl 4-diphosphate + H2O + 2 Oxidized ferredoxin (R08689, EC 1.17.7.1). Catalysed by (E)-4-hydroxy-3-methylbut-2-enyl-diphosphate synthase: ispG (Q0Z83_100160). Alternatively: 1-Hydroxy-2-methyl-2-butenyl 4-diphosphate + H2O + Oxidized flavodoxin <=> 2-C-Methyl-D-erythritol 2,4-cyclodiphosphate + Reduced flavodoxin (R10859, EC 1.17.7.3). Catalysed by (E)-4-hydroxy-3-methylbut-2-enyl-diphosphate synthase: ispG.
Step 7: 1-Hydroxy-2-methyl-2-butenyl 4-diphosphate <=> Isopentenyl diphosphate. 1-Hydroxy-2-methyl-2-butenyl 4-diphosphate + 2 Reduced ferredoxin + 2 H+ <=> Isopentenyl diphosphate + 2 Oxidized ferredoxin + H2O (R05884, EC 1.17.7.4). Catalysed by 4-hydroxy-3-methylbut-2-en-1-yl diphosphate reductase: ispH (Q0Z83_001910), Q0Z83_095680.
Step 8: Isopentenyl diphosphate <=> Dimethylallyl diphosphate (R01123, EC 5.3.3.2). Catalysed by isopentenyl-diphosphate Delta-isomerase: Q0Z83_086560.

## Reaction sequence 5
Step 1: L-Glutamyl-tRNA(Glu) <=> (S)-4-Amino-5-oxopentanoate. Reaction R04109 (Q0Z83_094050), as in step 2 of reaction sequence 3.
Step 2: (S)-4-Amino-5-oxopentanoate <=> 5-Aminolevulinate. Reaction R02272 (Q0Z83_012320, Q0Z83_061820, hemL), as in step 3 of reaction sequence 3.
Step 3: 5-Aminolevulinate <=> Porphobilinogen. Reaction R00036 (hemB), as in step 4 of reaction sequence 3.
Step 4: Porphobilinogen <=> Hydroxymethylbilane. Reaction R00084 (hemC_1, hemC_2), as in step 5 of reaction sequence 3.
Step 5: Hydroxymethylbilane <=> Uroporphyrinogen III. Reaction R03165 (Q0Z83_057540, Q0Z83_081470, Q0Z83_094070), as in step 6 of reaction sequence 3.
Step 6: Uroporphyrinogen III <=> Precorrin 2. 2 S-Adenosyl-L-methionine + Uroporphyrinogen III <=> 2 S-Adenosyl-L-homocysteine + Precorrin 2 (R03194, EC 2.1.1.107). Catalysed by uroporphyrin-III C-methyltransferase / precorrin-2 dehydrogenase / sirohydrochlorin ferrochelatase: cobA (Q0Z83_077000); uroporphyrinogen III methyltransferase / synthase: Q0Z83_094070.
Step 7: Precorrin 2 <=> Sirohydrochlorin. Precorrin 2 + NAD+ <=> Sirohydrochlorin + NADH + H+ (R03947, EC 1.3.1.76). Catalysed by uroporphyrin-III C-methyltransferase / precorrin-2 dehydrogenase / sirohydrochlorin ferrochelatase: cobA.
Step 8: Sirohydrochlorin <=> Siroheme. Siroheme + 2 H+ <=> Fe2+ + Sirohydrochlorin (R02864, EC 4.99.1.4). Catalysed by uroporphyrin-III C-methyltransferase / precorrin-2 dehydrogenase / sirohydrochlorin ferrochelatase: cobA.

## Reaction sequence 6
Step 1: Acetyl-CoA + Oxaloacetate <=> Citrate. Citrate + CoA <=> Acetyl-CoA + H2O + Oxaloacetate (R00351, EC 2.3.3.1). Catalysed by citrate synthase: Q0Z83_004920, Q0Z83_016280, Q0Z83_040590, Q0Z83_057690, Q0Z83_057700, Q0Z83_084270.
Step 2: Citrate <=> cis-Aconitate. Citrate <=> cis-Aconitate + H2O (R01325, EC 4.2.1.3). Catalysed by aconitate hydratase: acnA (Q0Z83_070470).
Step 3: cis-Aconitate <=> Isocitrate. Isocitrate <=> cis-Aconitate + H2O (R01900, EC 4.2.1.3). Catalysed by aconitate hydratase: acnA.
Step 4: Isocitrate <=> Glyoxylate. Isocitrate <=> Succinate + Glyoxylate (R00479, EC 4.1.3.1). Catalysed by isocitrate/methylisocitrate lyase: aceA (Q0Z83_006630).
Step 5: Acetyl-CoA + Glyoxylate <=> (S)-Malate. (S)-Malate + CoA <=> Acetyl-CoA + H2O + Glyoxylate (R00472, EC 2.3.3.9). Catalysed by malate synthase: aceB_1 (Q0Z83_006640), aceB_2 (Q0Z83_106220).
Step 6: (S)-Malate <=> Oxaloacetate. (S)-Malate + NAD+ <=> Oxaloacetate + NADH + H+ (R00342, EC 1.1.1.37). Catalysed by malate dehydrogenase: mdh (Q0Z83_080770).

## Reaction sequence 7
Step 1: L-Aspartate <=> 4-Phospho-L-aspartate. ATP + L-Aspartate <=> ADP + 4-Phospho-L-aspartate (R00480, EC 2.7.2.4). Catalysed by aspartate kinase: Q0Z83_091250.
Step 2: 4-Phospho-L-aspartate <=> L-Aspartate 4-semialdehyde. L-Aspartate 4-semialdehyde + Orthophosphate + NADP+ <=> 4-Phospho-L-aspartate + NADPH + H+ (R02291, EC 1.2.1.11). Catalysed by aspartate-semialdehyde dehydrogenase: Q0Z83_074250, Q0Z83_091260.
Step 3: L-Aspartate 4-semialdehyde <=> L-Homoserine. L-Homoserine + NAD+ <=> L-Aspartate 4-semialdehyde + NADH + H+ (R01773, EC 1.1.1.3). Catalysed by homoserine dehydrogenase: Q0Z83_097670. Alternatively: L-Homoserine + NADP+ <=> L-Aspartate 4-semialdehyde + NADPH + H+ (R01775, EC 1.1.1.3). Catalysed by homoserine dehydrogenase: Q0Z83_097670.
Step 4: L-Homoserine <=> O-Phospho-L-homoserine. ATP + L-Homoserine <=> ADP + O-Phospho-L-homoserine (R01771, EC 2.7.1.39). Catalysed by homoserine kinase: thrB (Q0Z83_097740).
Step 5: O-Phospho-L-homoserine <=> L-Threonine. O-Phospho-L-homoserine + H2O <=> L-Threonine + Orthophosphate (R01466, EC 4.2.3.1). Catalysed by threonine synthase: thrC_1 (Q0Z83_092570), thrC_2 (Q0Z83_097690).

## Reaction sequence 8 (genes listed for only part of it)
Step 1: Geranylgeranyl diphosphate <=> Prephytoene diphosphate. 2 Geranylgeranyl diphosphate <=> Diphosphate + Prephytoene diphosphate (R02065, EC 2.5.1.32). Catalysed by 15-cis-phytoene synthase: Q0Z83_086530.
Step 2: Prephytoene diphosphate <=> 15-cis-Phytoene. Prephytoene diphosphate <=> Diphosphate + 15-cis-Phytoene (R04218, EC 2.5.1.32). Catalysed by 15-cis-phytoene synthase: Q0Z83_086530.
Step 3: 15-cis-Phytoene <=> 15,9'-dicis-Phytofluene. Reaction R09653. No gene is listed for this step.
Step 4: 15,9'-dicis-Phytofluene <=> 9,15,9'-tricis-zeta-Carotene. Reaction R09654. No gene is listed for this step.
Step 5: 9,15,9'-tricis-zeta-Carotene <=> 9,9'-dicis-zeta-Carotene. Reaction R09655. No gene is listed for this step.
Step 6: 9,9'-dicis-zeta-Carotene <=> 7,9,9'-tricis-Neurosporene. Reaction R09656. No gene is listed for this step.
Step 7: 7,9,9'-tricis-Neurosporene <=> 7,9,7',9'-tetracis-Lycopene. Reaction R09658. No gene is listed for this step.
Step 8: 7,9,7',9'-tetracis-Lycopene <=> Lycopene. Reaction R07512. No gene is listed for this step.
Step 9: From the product of step 2: 15-cis-Phytoene <=> all-trans-Phytofluene. 15-cis-Phytoene + Acceptor <=> all-trans-Phytofluene + Reduced acceptor (R09692, EC 1.3.99.28, 1.3.99.29, 1.3.99.31). Catalysed by phytoene desaturase: crtI_2 (Q0Z83_086550).
Step 10: all-trans-Phytofluene <=> all-trans-zeta-Carotene. all-trans-Phytofluene + Acceptor <=> all-trans-zeta-Carotene + Reduced acceptor (R04787, EC 1.3.99.28, 1.3.99.29, 1.3.99.31). Catalysed by phytoene desaturase: crtI_2.
Step 11: all-trans-zeta-Carotene <=> all-trans-Neurosporene. all-trans-zeta-Carotene + Reduced acceptor + Oxygen <=> all-trans-Neurosporene + 2 H2O + Acceptor (R04798, EC 1.3.99.26, 1.3.99.28, 1.3.99.31). Catalysed by phytoene desaturase: crtI_2.
Step 12: all-trans-Neurosporene <=> Lycopene. all-trans-Neurosporene + Reduced acceptor + Oxygen <=> Lycopene + Acceptor + 2 H2O (R04800, EC 1.3.99.26, 1.3.99.31). Catalysed by phytoene desaturase: crtI_2.

## Reaction sequence 9
Step 1: Ammonia <=> L-Glutamine. ATP + L-Glutamate + Ammonia <=> ADP + Orthophosphate + L-Glutamine (R00253, EC 6.3.1.2). Catalysed by glutamine synthetase: Q0Z83_059230, Q0Z83_068080, glnA_1 (Q0Z83_073780), glnA_2 (Q0Z83_074180), Q0Z83_100270.
Step 2: L-Glutamine <=> Carbamoyl phosphate. 2 ATP + L-Glutamine + HCO3- + H2O <=> 2 ADP + Orthophosphate + L-Glutamate + Carbamoyl phosphate (R00575, EC 6.3.5.5). Catalysed by carbamoyl-phosphate synthase large subunit: carB (Q0Z83_107800); carbamoyl-phosphate synthase small subunit: carA (Q0Z83_107790).
Step 3: Carbamoyl phosphate <=> L-Citrulline. Carbamoyl phosphate + L-Ornithine <=> Orthophosphate + L-Citrulline (R01398, EC 2.1.3.3). Catalysed by ornithine carbamoyltransferase: argF_1 (Q0Z83_019910), argF_2 (Q0Z83_108420).
Step 4: L-Citrulline <=> N-(L-Arginino)succinate. ATP + L-Citrulline + L-Aspartate <=> AMP + Diphosphate + N-(L-Arginino)succinate (R01954, EC 6.3.4.5). Catalysed by argininosuccinate synthase: argG (Q0Z83_108450).
Step 5: N-(L-Arginino)succinate <=> L-Arginine. N-(L-Arginino)succinate <=> Fumarate + L-Arginine (R01086, EC 4.3.2.1). Catalysed by argininosuccinate lyase: argH (Q0Z83_108470).
Step 6: L-Arginine <=> CO2 + Ammonia. L-Arginine + 2 H2O <=> L-Ornithine + CO2 + 2 Ammonia (R13308, EC 3.5.3.27). Catalysed by arginine dihydrolase: Q0Z83_088880, Q0Z83_097370.

## Reaction sequence 10
Step 1: L-Valine <=> 3-Methyl-2-oxobutanoic acid. Reaction R01214 (Q0Z83_067140, Q0Z83_098930), as in step 5 of reaction sequence 1.
Step 2: 3-Methyl-2-oxobutanoic acid <=> 2-Dehydropantoate. 5,10-Methylenetetrahydrofolate + 3-Methyl-2-oxobutanoic acid + H2O <=> Tetrahydrofolate + 2-Dehydropantoate (R01226, EC 2.1.2.11). Catalysed by 3-methyl-2-oxobutanoate hydroxymethyltransferase: panB (Q0Z83_074200).
Step 3: 2-Dehydropantoate <=> (R)-Pantoate. (R)-Pantoate + NADP+ <=> 2-Dehydropantoate + NADPH + H+ (R02472, EC 1.1.1.169). Catalysed by 2-dehydropantoate 2-reductase: Q0Z83_011510, Q0Z83_017850, Q0Z83_035650, Q0Z83_106060.
Step 4: New starting compound: L-Aspartate <=> beta-Alanine. L-Aspartate <=> beta-Alanine + CO2 (R00489, EC 4.1.1.11). Catalysed by aspartate 1-decarboxylase: Q0Z83_043210.
Step 5: (R)-Pantoate + beta-Alanine <=> Pantothenate. ATP + (R)-Pantoate + beta-Alanine <=> AMP + Diphosphate + Pantothenate (R02473, EC 6.3.2.1). Catalysed by pantoate--beta-alanine ligase: panC (Q0Z83_091880).

## Reaction sequence 11
Step 1: 3-Methyl-2-oxobutanoic acid + Acetyl-CoA <=> alpha-Isopropylmalate. alpha-Isopropylmalate + CoA <=> Acetyl-CoA + 3-Methyl-2-oxobutanoic acid + H2O (R01213, EC 2.3.3.13). Catalysed by 2-isopropylmalate synthase: leuA (Q0Z83_091230), cimA (Q0Z83_098960).
Step 2: alpha-Isopropylmalate <=> (2R,3S)-3-Isopropylmalate. alpha-Isopropylmalate <=> 2-Isopropylmaleate + H2O (R03968, EC 4.2.1.33). Catalysed by 3-isopropylmalate/(R)-2-methylmalate dehydratase large subunit: leuC (Q0Z83_099160); 3-isopropylmalate/(R)-2-methylmalate dehydratase small subunit: leuD (Q0Z83_099170). Then: (2R,3S)-3-Isopropylmalate <=> 2-Isopropylmaleate + H2O (R04001, EC 4.2.1.33). Catalysed by 3-isopropylmalate/(R)-2-methylmalate dehydratase large subunit: leuC; 3-isopropylmalate/(R)-2-methylmalate dehydratase small subunit: leuD.
Step 3: (2R,3S)-3-Isopropylmalate => 4-Methyl-2-oxopentanoate. (2R,3S)-3-Isopropylmalate + NAD+ <=> (2S)-2-Isopropyl-3-oxosuccinate + NADH + H+ (R04426, EC 1.1.1.85). Catalysed by 3-isopropylmalate dehydrogenase: Q0Z83_098920. Then: 4-Methyl-2-oxopentanoate + CO2 <=> (2S)-2-Isopropyl-3-oxosuccinate (R01652). Non-enzymatic.

## Reaction sequence 12
Step 1: D-Glucose 1-phosphate <=> dTDP-glucose. dTTP + D-Glucose 1-phosphate <=> Diphosphate + dTDP-glucose (R02328, EC 2.7.7.24). Catalysed by glucose-1-phosphate thymidylyltransferase: rfbA (Q0Z83_066970).
Step 2: dTDP-glucose <=> dTDP-4-oxo-6-deoxy-D-glucose. dTDP-glucose <=> dTDP-4-oxo-6-deoxy-D-glucose + H2O (R06513, EC 4.2.1.46). Catalysed by dTDP-glucose 4,6-dehydratase: rfbB (Q0Z83_066980).
Step 3: dTDP-4-oxo-6-deoxy-D-glucose <=> dTDP-4-dehydro-beta-L-rhamnose (R06514, EC 5.1.3.13). Catalysed by dTDP-4-dehydrorhamnose 3,5-epimerase: Q0Z83_066960.
Step 4: dTDP-4-dehydro-beta-L-rhamnose <=> dTDP-L-rhamnose. dTDP-L-rhamnose + NADP+ <=> dTDP-4-dehydro-beta-L-rhamnose + NADPH + H+ (R02777, EC 1.1.1.133). Catalysed by dTDP-4-dehydrorhamnose reductase: Q0Z83_031380, Q0Z83_053130, rfbD (Q0Z83_066990).

## Reaction sequence 13
Step 1: Chorismate <=> Prephenate (R01715, EC 5.4.99.5). Catalysed by chorismate mutase: Q0Z83_080890.
Step 2: Prephenate <=> Phenylpyruvate. Prephenate <=> Phenylpyruvate + H2O + CO2 (R01373, EC 4.2.1.51). Catalysed by prephenate dehydratase: pheA (Q0Z83_088970).
Step 3: Phenylpyruvate <=> L-Phenylalanine. L-Phenylalanine + 2-Oxoglutarate <=> Phenylpyruvate + L-Glutamate (R00694, EC 2.6.1.57, 2.6.1.9). Catalysed by histidinol-phosphate aminotransferase: Q0Z83_071850, cobC, hisC; aromatic-amino-acid transaminase: tatA (Q0Z83_052670).

## Reaction sequence 14
Step 1: Dimethylallyl diphosphate + Isopentenyl diphosphate <=> Geranyl diphosphate. Dimethylallyl diphosphate + Isopentenyl diphosphate <=> Diphosphate + Geranyl diphosphate (R01658, EC 2.5.1.1). Catalysed by geranylgeranyl diphosphate synthase, type I: Q0Z83_008530, Q0Z83_072560, Q0Z83_086540.
Step 2: Geranyl diphosphate + Isopentenyl diphosphate <=> trans,trans-Farnesyl diphosphate. Geranyl diphosphate + Isopentenyl diphosphate <=> Diphosphate + trans,trans-Farnesyl diphosphate (R02003, EC 2.5.1.10). Catalysed by geranylgeranyl diphosphate synthase, type I: Q0Z83_008530, Q0Z83_072560, Q0Z83_086540.
Step 3: trans,trans-Farnesyl diphosphate + Isopentenyl diphosphate <=> Geranylgeranyl diphosphate. trans,trans-Farnesyl diphosphate + Isopentenyl diphosphate <=> Diphosphate + Geranylgeranyl diphosphate (R02061, EC 2.5.1.29). Catalysed by geranylgeranyl diphosphate synthase, type I: Q0Z83_008530, Q0Z83_072560, Q0Z83_086540.

## Reaction sequence 15
Step 1: L-Serine <=> O-Acetyl-L-serine. L-Serine + Acetyl-CoA <=> O-Acetyl-L-serine + CoA (R00586, EC 2.3.1.30). Catalysed by serine O-acetyltransferase: Q0Z83_012710.
Step 2: O-Acetyl-L-serine + Hydrogen sulfide <=> L-Cysteine. O-Acetyl-L-serine + Hydrogen sulfide <=> L-Cysteine + Acetate (R00897, EC 2.5.1.47). Catalysed by cysteine synthase: cysK (Q0Z83_012720), Q0Z83_085950.

## Reaction sequence 16 (genes listed for only part of it)
Step 1: GTP <=> 2,5-Diamino-6-(5-phospho-D-ribosylamino)pyrimidin-4(3H)-one. GTP + 4 H2O <=> Formate + 2,5-Diamino-6-(5-phospho-D-ribosylamino)pyrimidin-4(3H)-one + 2 Orthophosphate (R00425, EC 3.5.4.25). Catalysed by GTP cyclohydrolase II: Q0Z83_033500, Q0Z83_057010, Q0Z83_074280; 3,4-dihydroxy 2-butanone 4-phosphate synthase / GTP cyclohydrolase II: Q0Z83_107990.
Step 2: 2,5-Diamino-6-(5-phospho-D-ribosylamino)pyrimidin-4(3H)-one <=> 5-Amino-6-(5'-phosphoribosylamino)uracil. 2,5-Diamino-6-(5-phospho-D-ribosylamino)pyrimidin-4(3H)-one + H2O <=> 5-Amino-6-(5'-phosphoribosylamino)uracil + Ammonia (R03459, EC 3.5.4.26). Catalysed by diaminohydroxyphosphoribosylaminopyrimidine deaminase / 5-amino-6-(5-phosphoribosylamino)uracil reductase: Q0Z83_033510, Q0Z83_054430, ribD (Q0Z83_107970).
Step 3: 5-Amino-6-(5'-phosphoribosylamino)uracil <=> 5-Amino-6-(5'-phospho-D-ribitylamino)uracil. 5-Amino-6-(5'-phospho-D-ribitylamino)uracil + NADP+ <=> 5-Amino-6-(5'-phosphoribosylamino)uracil + NADPH + H+ (R03458, EC 1.1.1.193). Catalysed by diaminohydroxyphosphoribosylaminopyrimidine deaminase / 5-amino-6-(5-phosphoribosylamino)uracil reductase: Q0Z83_033510, Q0Z83_054430, ribD.
Step 4: 5-Amino-6-(5'-phospho-D-ribitylamino)uracil <=> 5-Amino-6-(1-D-ribitylamino)uracil. Reaction R07280. No gene is listed for this step.
Step 5: New starting compound: D-Ribulose 5-phosphate <=> L-3,4-Dihydroxybutan-2-one 4-phosphate. D-Ribulose 5-phosphate <=> L-3,4-Dihydroxybutan-2-one 4-phosphate + Formate (R07281, EC 4.1.99.12). Catalysed by 3,4-dihydroxy 2-butanone 4-phosphate synthase / GTP cyclohydrolase II: Q0Z83_107990.
Step 6: 5-Amino-6-(1-D-ribitylamino)uracil + L-3,4-Dihydroxybutan-2-one 4-phosphate <=> 6,7-Dimethyl-8-(D-ribityl)lumazine. 5-Amino-6-(1-D-ribitylamino)uracil + L-3,4-Dihydroxybutan-2-one 4-phosphate <=> 6,7-Dimethyl-8-(D-ribityl)lumazine + 2 H2O + Orthophosphate (R04457, EC 2.5.1.78). Catalysed by 6,7-dimethyl-8-ribityllumazine synthase: ribH (Q0Z83_108000).
Step 7: 6,7-Dimethyl-8-(D-ribityl)lumazine <=> Riboflavin. 2 6,7-Dimethyl-8-(D-ribityl)lumazine <=> Riboflavin + 5-Amino-6-(1-D-ribitylamino)uracil (R00066, EC 2.5.1.9). Catalysed by riboflavin synthase: Q0Z83_107980.
Step 8: Riboflavin <=> FMN. ATP + Riboflavin <=> ADP + FMN (R00549, EC 2.7.1.26). Catalysed by riboflavin kinase / FMN adenylyltransferase: Q0Z83_100490.
Step 9: FMN <=> FAD. ATP + FMN <=> Diphosphate + FAD (R00161, EC 2.7.7.2). Catalysed by riboflavin kinase / FMN adenylyltransferase: Q0Z83_100490.

## Reaction sequence 17 (genes listed for only part of it)
Step 1: L-Aspartate <=> 4-Phospho-L-aspartate. Reaction R00480 (Q0Z83_091250), as in step 1 of reaction sequence 7.
Step 2: 4-Phospho-L-aspartate <=> L-Aspartate 4-semialdehyde. Reaction R02291 (Q0Z83_074250, Q0Z83_091260), as in step 2 of reaction sequence 7.
Step 3: L-Aspartate 4-semialdehyde <=> (2S,4S)-4-Hydroxy-2,3,4,5-tetrahydrodipicolinate. L-Aspartate 4-semialdehyde + Pyruvate <=> (2S,4S)-4-Hydroxy-2,3,4,5-tetrahydrodipicolinate + H2O (R10147, EC 4.3.3.7). Catalysed by 4-hydroxy-tetrahydrodipicolinate synthase: dapA_1 (Q0Z83_014220), Q0Z83_030890, dapA_2 (Q0Z83_100570).
Step 4: (2S,4S)-4-Hydroxy-2,3,4,5-tetrahydrodipicolinate <=> 2,3,4,5-Tetrahydrodipicolinate. 2,3,4,5-Tetrahydrodipicolinate + NAD+ + H2O <=> (2S,4S)-4-Hydroxy-2,3,4,5-tetrahydrodipicolinate + NADH + H+ (R04198, EC 1.17.1.8). Catalysed by 4-hydroxy-tetrahydrodipicolinate reductase: dapB_1 (Q0Z83_043250), dapB_2 (Q0Z83_100530). Alternatively: 2,3,4,5-Tetrahydrodipicolinate + NADP+ + H2O <=> (2S,4S)-4-Hydroxy-2,3,4,5-tetrahydrodipicolinate + NADPH + H+ (R04199, EC 1.17.1.8). Catalysed by 4-hydroxy-tetrahydrodipicolinate reductase: dapB_1, dapB_2.
Step 5: 2,3,4,5-Tetrahydrodipicolinate <=> LL-2,6-Diaminoheptanedioate. Reaction R07613. No gene is listed for this step.
Step 6: LL-2,6-Diaminoheptanedioate <=> meso-2,6-Diaminoheptanedioate (R02735, EC 5.1.1.7). Catalysed by diaminopimelate epimerase: dapF (Q0Z83_101040).
Step 7: meso-2,6-Diaminoheptanedioate <=> L-Lysine. meso-2,6-Diaminoheptanedioate <=> L-Lysine + CO2 (R00451, EC 4.1.1.20). Catalysed by diaminopimelate decarboxylase: Q0Z83_048290, Q0Z83_066790, lysA (Q0Z83_097660).

## Reaction sequence 18 (genes listed for only part of it)
Step 1: Phosphoenolpyruvate + D-Erythrose 4-phosphate <=> 2-Dehydro-3-deoxy-D-arabino-heptonate 7-phosphate. Phosphoenolpyruvate + D-Erythrose 4-phosphate + H2O <=> 2-Dehydro-3-deoxy-D-arabino-heptonate 7-phosphate + Orthophosphate (R01826, EC 2.5.1.54). Catalysed by 3-deoxy-7-phosphoheptulonate synthase: Q0Z83_072640, Q0Z83_083140.
Step 2: 2-Dehydro-3-deoxy-D-arabino-heptonate 7-phosphate <=> 3-Dehydroquinate. 2-Dehydro-3-deoxy-D-arabino-heptonate 7-phosphate <=> 3-Dehydroquinate + Orthophosphate (R03083, EC 4.2.3.4). Catalysed by 3-dehydroquinate synthase: aroB (Q0Z83_107700).
Step 3: 3-Dehydroquinate <=> 3-Dehydroshikimate. 3-Dehydroquinate <=> 3-Dehydroshikimate + H2O (R03084, EC 4.2.1.10). Catalysed by 3-dehydroquinate dehydratase II: Q0Z83_040540, aroQ (Q0Z83_107710).
Step 4: 3-Dehydroshikimate <=> Shikimate. Reaction R02413. No gene is listed for this step.
Step 5: Shikimate <=> Shikimate 3-phosphate. ATP + Shikimate <=> ADP + Shikimate 3-phosphate (R02412, EC 2.7.1.71). Catalysed by shikimate kinase: Q0Z83_107670.
Step 6: Shikimate 3-phosphate <=> 5-O-(1-Carboxyvinyl)-3-phosphoshikimate. Phosphoenolpyruvate + Shikimate 3-phosphate <=> Orthophosphate + 5-O-(1-Carboxyvinyl)-3-phosphoshikimate (R03460, EC 2.5.1.19). Catalysed by 3-phosphoshikimate 1-carboxyvinyltransferase: aroA_1 (Q0Z83_072200), aroA_2 (Q0Z83_096900).
Step 7: 5-O-(1-Carboxyvinyl)-3-phosphoshikimate <=> Chorismate. 5-O-(1-Carboxyvinyl)-3-phosphoshikimate <=> Chorismate + Orthophosphate (R01714, EC 4.2.3.5). Catalysed by chorismate synthase: aroC (Q0Z83_107660).

## Reaction sequence 19
Step 1: Chorismate <=> Anthranilate. Chorismate + Ammonia <=> Anthranilate + Pyruvate + H2O (R00985, EC 4.1.3.27). Catalysed by anthranilate synthase component I: Q0Z83_071620. Alternatively: Chorismate + L-Glutamine <=> Anthranilate + Pyruvate + L-Glutamate (R00986, EC 4.1.3.27). Catalysed by anthranilate synthase component I: Q0Z83_071620.
Step 2: Anthranilate <=> N-(5-Phospho-D-ribosyl)anthranilate. N-(5-Phospho-D-ribosyl)anthranilate + Diphosphate <=> Anthranilate + 5-Phospho-alpha-D-ribose 1-diphosphate (R01073, EC 2.4.2.18). Catalysed by anthranilate phosphoribosyltransferase: trpD (Q0Z83_073180).
Step 3: N-(5-Phospho-D-ribosyl)anthranilate <=> 1-(2-Carboxyphenylamino)-1-deoxy-D-ribulose 5-phosphate (R03509, EC 5.3.1.24). Catalysed by phosphoribosyl isomerase A: priA.
Step 4: 1-(2-Carboxyphenylamino)-1-deoxy-D-ribulose 5-phosphate <=> Indoleglycerol phosphate. 1-(2-Carboxyphenylamino)-1-deoxy-D-ribulose 5-phosphate <=> Indoleglycerol phosphate + CO2 + H2O (R03508, EC 4.1.1.48). Catalysed by indole-3-glycerol phosphate synthase: trpC (Q0Z83_071590).
Step 5: Indoleglycerol phosphate <=> L-Tryptophan. L-Serine + Indoleglycerol phosphate <=> L-Tryptophan + D-Glyceraldehyde 3-phosphate + H2O (R02722, EC 4.2.1.20). Catalysed by tryptophan synthase alpha chain: trpA_1 (Q0Z83_071570), trpA_2 (Q0Z83_084560); tryptophan synthase beta chain: trpB_1 (Q0Z83_071580), trpB_2 (Q0Z83_084570).

## Reaction sequence 20 (genes listed for only part of it)
Step 1: Chorismate <=> 4-Hydroxybenzoate. Reaction R01302. No gene is listed for this step.
Step 2: 4-Hydroxybenzoate + all-trans-Polyprenyl diphosphate <=> 4-Hydroxy-3-polyprenylbenzoate. all-trans-Polyprenyl diphosphate + 4-Hydroxybenzoate <=> 4-Hydroxy-3-polyprenylbenzoate + Diphosphate (R05000, EC 2.5.1.39). Catalysed by 4-hydroxybenzoate polyprenyltransferase: Q0Z83_086030.
Step 3: 4-Hydroxy-3-polyprenylbenzoate <=> 2-Polyprenylphenol. 2-Polyprenylphenol + CO2 <=> 4-Hydroxy-3-polyprenylbenzoate (R04985, EC 4.1.1.98). Catalysed by 4-hydroxy-3-polyprenylbenzoate decarboxylase: Q0Z83_086040; flavin prenyltransferase: Q0Z83_085980.
Step 4: 2-Polyprenylphenol <=> 2-Polyprenyl-6-hydroxyphenol. Reaction R08768. No gene is listed for this step.
Step 5: 2-Polyprenyl-6-hydroxyphenol <=> 2-Polyprenyl-6-methoxyphenol. 2-Polyprenyl-6-hydroxyphenol + S-Adenosyl-L-methionine <=> 2-Polyprenyl-6-methoxyphenol + S-Adenosyl-L-homocysteine (R08769, EC 2.1.1.222). Catalysed by 2-polyprenyl-6-hydroxyphenyl methylase / 3-demethylubiquinone-9 3-methyltransferase: Q0Z83_092060, Q0Z83_111550.
Step 6: 2-Polyprenyl-6-methoxyphenol <=> 2-Methoxy-6-all-trans-polyprenyl-1,4-benzoquinol. Reaction R12658. No gene is listed for this step.
Step 7: 2-Methoxy-6-all-trans-polyprenyl-1,4-benzoquinol <=> 5-Methoxy-2-methyl-3-(all-trans-polyprenyl)benzene-1,4-diol. S-Adenosyl-L-methionine + 2-Methoxy-6-all-trans-polyprenyl-1,4-benzoquinol <=> S-Adenosyl-L-homocysteine + 5-Methoxy-2-methyl-3-(all-trans-polyprenyl)benzene-1,4-diol (R09737, EC 2.1.1.201). Catalysed by demethylmenaquinone methyltransferase / 2-methoxy-6-polyprenyl-1,4-benzoquinol methylase: Q0Z83_085620.
Step 8: 5-Methoxy-2-methyl-3-(all-trans-polyprenyl)benzene-1,4-diol <=> 3-Demethylubiquinol. Reaction R12067. No gene is listed for this step.
Step 9: 3-Demethylubiquinol <=> Ubiquinol. S-Adenosyl-L-methionine + 3-Demethylubiquinol <=> S-Adenosyl-L-homocysteine + Ubiquinol (R12657, EC 2.1.1.64). Catalysed by 2-polyprenyl-6-hydroxyphenyl methylase / 3-demethylubiquinone-9 3-methyltransferase: Q0Z83_092060, Q0Z83_111550.

## Reaction sequence 21 (genes listed for only part of it)
Step 1: D-Glucose 1-phosphate <=> ADP-glucose. ATP + D-Glucose 1-phosphate <=> Diphosphate + ADP-glucose (R00948, EC 2.7.7.27). Catalysed by glucose-1-phosphate adenylyltransferase: glgC (Q0Z83_007350).
Step 2: ADP-glucose <=> Amylose. Reaction R02421. No gene is listed for this step.
Step 3: Amylose <=> Starch (R02110, EC 2.4.1.18). Catalysed by 1,4-alpha-glucan branching enzyme: glgB (Q0Z83_004680).
Step 4: Starch <=> Maltodextrin. Starch + n H2O <=> (n+1) Maltodextrin (R11261, EC 3.2.1.68). Catalysed by isoamylase: glgX_1 (Q0Z83_009770), glgX_2 (Q0Z83_045800), glgX_3 (Q0Z83_106090).

This pathway is Biosynthesis of secondary metabolites - Actinoplanes sichuanensis.
KEGG pathway asic01110
Class: Pathway map
